De Novo Triacylglycerol Biosynthesis TG(20:1(11Z)/18:0/20:5(5Z,8Z,11Z,14Z,17Z)) (SMP0155315)

Organism: Bos taurus
Category: Metabolite Pathway / Metabolic
Propagated by homology from SMP0022627

Description:
A triglyceride (TG, triacylglycerol, TAG, or triacylglyceride) is an ester derived from glycerol and three fatty acids. Triglycerides are the main constituents of body fat in humans and other animals, as well as vegetable fat. They are also present in the blood to enable the bidirectional transference of adipose fat and blood glucose from the liver, and are a major component of human skin oils. (Wikipedia) De novo biosynthesis of triglycerides is also known as the phosphatidic acid pathway, and it is mainly associated with the liver and adipose tissue. All membrane-localized enzymes are coloured dark green in the image. First, dihydroxyacetone phosphate (or glycerone phosphate) from glycolysis is used by the cytosolic enzyme glycerol-3-phosphate dehydrogenase [NAD(+)] to synthesize sn-glycerol 3-phosphate. Second, the mitochondrial outer membrane enzyme glycerol-3-phosphate acyltransferase esterifies an acyl-group to the sn-1 position of sn-glycerol 3-phosphate to form 1-acyl-sn-glycerol 3-phosphate (lysophosphatidic acid or LPA). The next three steps are localized to the endoplasmic reticulum membrane. The enzyme 1-acyl-sn-glycerol-3-phosphate acyltransferase converts LPA into phosphatidic acid (1,2-diacyl-sn-glycerol 3-phosphate) by esterifying an acyl-group to the sn-2 position of the glycerol backbone. Next, magnesium-dependent phosphatidate phosphatase catalyzes the conversion of phosphatidic acid into diacylglycerol. Last, the enzyme diacylglycerol O-acyltransferase synthesizes triacylglycerol from diacylglycerol and a fatty acyl-CoA.

Reactions among these elements:
1. Dihydroxyacetone phosphate + NADH => Glycerol 3-phosphate + NAD; catalyst: Glycerol-3-phosphate dehydrogenase [NAD(+)], cytoplasmic (GPD1)
2. Gondoyl-CoA + Glycerol 3-phosphate => Coenzyme A + LysoPA(20:1(11Z)/0:0); catalyst: Glycerol-3-phosphate acyltransferase (GNPAT)
3. LysoPA(20:1(11Z)/0:0) + Stearoyl-CoA => Coenzyme A + PA(20:1(11Z)/18:0); catalyst: 1-Acyl-sn-glycerol-3-phosphate acyltransferase
4. PA(20:1(11Z)/18:0) + Water => DG(20:1(11Z)/18:0/0:0) + Phosphate; catalyst: Phosphatidate phosphatase
5. DG(20:1(11Z)/18:0/0:0) + Eicosapentaenoyl-CoA => TG(20:1(11Z)/18:0/20:5(5Z,8Z,11Z,14Z,17Z)) + Coenzyme A; catalyst: Diacylglycerol O-acyltransferase

Proteins:
Glycerol-3-phosphate dehydrogenase [NAD(+)], cytoplasmic (GPD1, Q5EA88)

Metabolites:
Coenzyme A; DG(20:1(11Z)/18:0/0:0); Dihydroxyacetone phosphate; Eicosapentaenoyl-CoA; Glycerol 3-phosphate; Gondoyl-CoA; Hydrogen Ion; LysoPA(20:1(11Z)/0:0); NAD; NADH; PA(20:1(11Z)/18:0); Phosphate; Stearoyl-CoA; TG(20:1(11Z)/18:0/20:5(5Z,8Z,11Z,14Z,17Z)); Water

References:
PMID 16305752, PMID 16276094, PMID 11860120, PMID 19393038, PMID 11827942, PMID 12077321